One subsystem of AGORA2 Enterococcus faecium LCT EF90, a genome-scale metabolic model of Enterococcus faecium LCT EF90, version 2.01: 13 reactions and 26 genes.

1. 6-phospho-beta-galactosidase, EC 3.2.1.85
   H2O + Lactose 6-phosphate ⇌ 6-Phospho-D-galactose + D-glucose  (cytosol)

2. 6-phospho-beta-galactosidase, EC 3.2.1.85
   H2O + Lactose 6-phosphate ⇌ 6-Phospho-D-galactose + beta D-glucose  (cytosol)
   Genes: W75_RS0100405 or WP_002290548.1

3. galactose-6-phosphate isomerase, EC 5.3.1.26
   6-Phospho-D-galactose ⇌ D-Tagatose 6-phosphate  (cytosol)
   Genes: W75_RS0100435 or W75_RS0100430 or (W75_RS0107440 or WP_002291462.1)

4. 3-Ketolactose galactohydrolase
   3-Ketolactose + H2O ⇌ 3-Keto-beta-D-galactose + beta D-glucose  (cytosol)
   Genes: WP_025477979.1 or WP_002290563.1 or WP_016853236.1

5. galactonate dehydratase, EC 4.2.1.6
   D-Galactonate → 2-Dehydro-3-deoxy-D-galactonate + H2O  (cytosol)
   Genes: WP_002331205.1 or WP_002331205.1

6. b-galactosidase, EC 3.2.1.23
   H2O + Lactose → D-Galactose + D-glucose  (cytosol)
   Genes: W75_RS0108525 or (WP_016853236.1 or WP_002290563.1 or WP_025477979.1) or W75_RS0108530 or (WP_016853236.1 or WP_025477979.1 or WP_002290563.1)

7. Galactokinase, EC 2.7.1.6
   ATP + D-Galactose → ADP + D-galactopyranose 1-phosphate + H+  (cytosol)
   Genes: WP_002314506.1 or W75_RS0103240

8. Galactose-1-Phosphate Uridylyltransferase, EC 2.7.7.10, 2.7.7.64
   D-galactopyranose 1-phosphate + H+ + UTP ⇌ Diphosphate + UDP-D-galactose(2-)  (cytosol)
   Genes: W75_RS0107980 or WP_002329352.1

9. UDPglucose 4-Epimerase, EC 5.1.3.2
   UDPglucose ⇌ UDP-D-galactose(2-)  (cytosol)
   Genes: W75_RS0107975 or W75_RS0111170 or E6A31_RS04080

10. UDPglucose-Hexose-1-Phosphate Uridylyltransferase, EC 2.7.7.12
   D-galactopyranose 1-phosphate + UDPglucose ⇌ D-Glucose 1-phosphate + UDP-D-galactose(2-)  (cytosol)

11. UTP-Glucose-1-Phosphate Uridylyltransferase, EC 2.7.7.9
   D-Glucose 1-phosphate + H+ + UTP ⇌ Diphosphate + UDPglucose  (cytosol)
   Genes: W75_RS0101645 or WP_002291647.1 or WP_016853431.1 or W75_RS0113670

12. 1,4-Lactone hydroxyacylhydrolase
   1,4-Lactone + H2O ⇌ 4-Hydroxyacid + H+  (cytosol)
   Genes: WP_002315906.1

13. Tagatose-bisphosphate aldolase, EC 4.1.2.40
   D-Tagatose 1,6-biphosphate ⇌ Dihydroxyacetone phosphate + Glyceraldehyde 3-phosphate  (cytosol)
   Genes: W75_RS0104235 or W75_RS0100420

Subsystem: Galactose metabolism